One subsystem of Ec_iAF1260 (cdanielmachado/framed), a genome-scale metabolic model of an organism or community that the file does not name: 131 reactions and 67 genes.

- 2 3 Cyclic UMP + H2O => 3 UMP + H in the periplasm. 2 3 cyclic nucleotide phosphodiesterase UMP periplasm (EC 3.1.4.16), encoded by cpdB.
- 3 UMP + H2O => Phosphate + Uridine in the periplasm. 3 nucleotidase UMP periplasm (EC 3.1.3.6), encoded by cpdB.
- 2 3 Cyclic CMP + H2O => 3 cmp + H in the periplasm. 2 3 cyclic nucleotide phosphodiesterase CMP periplasm (EC 3.1.4.16), encoded by cpdB.
- 3 cmp + H2O => Cytidine + Phosphate in the periplasm. 3 nucleotidase CMP periplasm (EC 3.1.3.6), encoded by cpdB.
- 2 3 Cyclic AMP + H2O => 3 AMP + H in the periplasm. 2 3 cyclic nucleotide phosphodiesterase AMP periplasm (EC 3.1.4.16), encoded by cpdB.
- 3 AMP + H2O => Adenosine + Phosphate in the periplasm. 3 nucleotidase AMP periplasm (EC 3.1.3.6), encoded by cpdB.
- 2 3 Cyclic GMP + H2O => 3 GMP + H in the periplasm. 2 3 cyclic nucleotide phosphodiesterase GMP periplasm (EC 3.1.4.16), encoded by cpdB.
- 3 GMP + H2O => Guanosine + Phosphate in the periplasm. 3 nucleotidase GMP periplasm (EC 3.1.3.6), encoded by cpdB.
- AMP + ATP <=> 2 ADP in the cytosol. adenylate kinase (EC 2.7.4.3), encoded by adk.
- AMP + GTP <=> ADP + GDP in the cytosol. adentylate kinase GTP (EC 2.7.4.10, 2.7.4.4), encoded by adk.
- ATP => cAMP + Diphosphate in the cytosol. adenylate cyclase (EC 4.6.1.1), encoded by cyaA.
- cAMP + H2O => AMP + H in the cytosol. 3 5 cyclic nucleotide phosphodiesterase (EC 3.1.4.17), encoded by dosP.
- ADPribose + H2O => AMP + 2 H + alpha D Ribose 5 phosphate in the cytosol. ADPribose diphosphatase (EC 3.6.1.13), encoded by nudE.
- AMP + H2O => Adenine + alpha D Ribose 5 phosphate in the cytosol. AMP nucleosidase (EC 3.2.2.4), encoded by amn.
- Adenine + H + H2O => Hypoxanthine + Ammonium in the cytosol. adenine deaminase (EC 3.5.4.2), encoded by ade.
- H2O + Hypoxanthine + NAD+ => H + Nicotinamide adenine dinucleotide reduced + Xanthine in the cytosol. hypoxanthine dehydrogenase (EC 1.17.1.4), encoded by xdhA and xdhB and xdhC.
- Phosphate + Xanthosine <=> alpha D Ribose 1 phosphate + Xanthine in the cytosol. purine nucleoside phosphorylase Xanthosine (EC 2.4.2.1), encoded by xapA.
- Adenosine + Phosphate <=> Adenine + alpha D Ribose 1 phosphate in the cytosol. purine nucleoside phosphorylase Adenosine (EC 2.4.2.1), encoded by deoD.
- Adenine + 5 Phospho alpha D ribose 1 diphosphate => AMP + Diphosphate in the cytosol. adenine phosphoribosyltransferase (EC 2.4.2.7), encoded by apt.
- Deoxyadenosine + Phosphate <=> 2 Deoxy D ribose 1 phosphate + Adenine in the cytosol. purine nucleoside phosphorylase Deoxyadenosine (EC 2.4.2.1), encoded by deoD.
- Deoxyuridine + Phosphate <=> 2 Deoxy D ribose 1 phosphate + Uracil in the cytosol. deoxyuridine phosphorylase (EC 2.4.2.1, 2.4.2.2, 2.4.2.3), encoded by deoA or deoD.
- Deoxyguanosine + Phosphate <=> 2 Deoxy D ribose 1 phosphate + Guanine in the cytosol. purine nucleoside phosphorylase Deoxyguanosine (EC 2.4.2.1), encoded by xapA or deoD.
- Deoxyinosine + Phosphate <=> 2 Deoxy D ribose 1 phosphate + Hypoxanthine in the cytosol. purine nucleoside phosphorylase Deoxyinosine (EC 2.4.2.1), encoded by xapA or deoD.
- Phosphate + Thymidine <=> 2 Deoxy D ribose 1 phosphate + Thymine in the cytosol. thymidine phosphorylase (EC 2.4.2.4), encoded by deoA.
- Hypoxanthine + 5 Phospho alpha D ribose 1 diphosphate => IMP + Diphosphate in the cytosol. hypoxanthine phosphoribosyltransferase Hypoxanthine (EC 2.4.2.8), encoded by gpt or hpt.
- H2O + IMP => Inosine + Phosphate in the cytosol. 5 nucleotidase IMP (EC 3.1.3.5), encoded by surE.
- H2O + Inosine => Hypoxanthine + D Ribose in the cytosol. Inosine hydrolase (EC 3.2.2.8), encoded by rihC.
- Inosine + Phosphate <=> Hypoxanthine + alpha D Ribose 1 phosphate in the cytosol. purine nucleoside phosphorylase Inosine (EC 2.4.2.1), encoded by xapA or deoD.
- Guanosine + Phosphate <=> Guanine + alpha D Ribose 1 phosphate in the cytosol. purine nucleoside phosphorylase Guanosine (EC 2.4.2.1), encoded by xapA or deoD.
- Guanine + H + H2O => Ammonium + Xanthine in the cytosol. guanine deaminase (EC 3.5.4.3), encoded by guaD.
- H2O + NAD+ + Xanthine => H + Nicotinamide adenine dinucleotide reduced + Urate in the cytosol. xanthine dehydrogenase (EC 1.1.1.204), encoded by xdhA and xdhB and xdhC.
- 5 Phospho alpha D ribose 1 diphosphate + Xanthine => Diphosphate + Xanthosine 5 phosphate in the cytosol. xanthine phosphoribosyltransferase (EC 2.4.2.22), encoded by gpt.
- H2O + Xanthosine 5 phosphate => Phosphate + Xanthosine in the cytosol. 5 nucleotidase XMP (EC 3.1.3.5), encoded by surE.
- H2O + Xanthosine => D Ribose + Xanthine in the cytosol. Xanthosine hydrolase (EC 3.2.2.8), encoded by rihC.
- Guanine + 5 Phospho alpha D ribose 1 diphosphate => GMP + Diphosphate in the cytosol. guanine phosphoribosyltransferase (EC 2.4.2.8), encoded by gpt or hpt.
- ATP + GMP <=> ADP + GDP in the cytosol. guanylate kinase GMPATP (EC 2.7.4.8), encoded by gmk.
- GMP + H2O => Guanosine + Phosphate in the cytosol. 5 nucleotidase GMP (EC 3.1.3.5), encoded by surE.
- ATP + Guanosine => ADP + GMP + H in the cytosol. guanosine kinase (EC 2.7.1.73), encoded by gsk.
- Phosphate + Uridine <=> alpha D Ribose 1 phosphate + Uracil in the cytosol. pyrimidine nucleoside phosphorylase uracil (EC 2.4.2.2), encoded by udp.
- 5 Phospho alpha D ribose 1 diphosphate + Uracil => Diphosphate + UMP in the cytosol. uracil phosphoribosyltransferase (EC 2.4.2.9), encoded by upp.
- H2O + UMP => Phosphate + Uridine in the cytosol. 5 nucleotidase UMP (EC 3.1.3.5), encoded by yjjG or surE.
- GTP + Uridine => GDP + H + UMP in the cytosol. uridine kinase GTPUridine (EC 2.7.1.48), encoded by udk.
- ATP + UMP <=> ADP + UDP in the cytosol. UMP kinase (EC 2.7.4.14), encoded by cmk or pyrH.
- ATP + Inosine => ADP + H + IMP in the cytosol. insosine kinase (EC 2.7.1.73), encoded by gsk.
- P1 P4 Bis 5 adenosyl tetraphosphate + H2O => 2 ADP + 2 H in the cytosol. Ap4A hydrolase (EC 3.6.1.41), encoded by apaH.
- P1 P5 Bis 5 adenosyl pentaphosphate + H2O => ADP + ATP + 2 H in the cytosol. Ap5A hydrolase (EC 3.6.1.61), encoded by apaH.
- ATP + H + H2O => ITP + Ammonium in the cytosol. ATP amine hydrolysis spontaneous (EC 3.5.4.17, 3.5.4.18), spontaneous (no gene).
- AMP + ITP <=> ADP + IDP in the cytosol. adentylate kinase ITP, encoded by adk.
- H2O + ITP => H + IDP + Phosphate in the cytosol. nucleoside triphosphatase ITP (EC 3.6.1.15), encoded by yjjX or rsgA.
- H2O + ITP => H + IMP + Diphosphate in the cytosol. Nucleoside triphosphate pyrophosphorylase itp (EC 3.6.1.19), encoded by rdgB.
- CMP + H2O => Cytosine + alpha D Ribose 5 phosphate in the cytosol. CMP nucleosidase (EC 3.2.2.10), no gene assigned.
- Cytosine + H + H2O => Ammonium + Uracil in the cytosol. Cytosine deaminase (EC 3.5.4.1), encoded by codA.
- ATP + CMP <=> ADP + CDP in the cytosol. cytidylate kinase CMP (EC 2.7.4.14), encoded by cmk.
- ATP + CDP <=> ADP + CTP in the cytosol. nucleoside diphosphate kinase ATPCDP (EC 2.7.4.6), encoded by adk or ndk.
- CTP + H2O => CDP + H + Phosphate in the cytosol. nucleoside triphosphatase CTP (EC 3.6.1.15), encoded by rsgA.
- CDP + Reduced thioredoxin => dCDP + H2O + Oxidized thioredoxin in the cytosol. ribonucleoside diphosphate reductase CDP (EC 1.17.4.1), encoded by ((nrdA and nrdB) and trxC) or ((nrdA and nrdB) and trxA).
- ATP + dCMP <=> ADP + dCDP in the cytosol. cytidylate kinase dCMP (EC 2.7.4.14), encoded by cmk.
- ATP + dCDP <=> ADP + dCTP in the cytosol. nucleoside diphosphate kinase ATPdCDP (EC 2.7.4.6), encoded by ndk or adk.
- dCTP + H + H2O => dUTP + Ammonium in the cytosol. dCTP deaminase (EC 3.5.4.13), encoded by dcd.
- dUTP + H2O => dUMP + H + Diphosphate in the cytosol. dUTP diphosphatase (EC 3.6.1.23), encoded by nudI or dut.
- dUMP + H2O => Deoxyuridine + Phosphate in the cytosol. 5 nucleotidase dUMP (EC 3.1.3.5), encoded by yfbR or surE or yjjG.
- ATP + Deoxyuridine => ADP + dUMP + H in the cytosol. deoxyuridine kinase ATPDeoxyuridine (EC 2.7.1.145, 2.7.1.21), encoded by tdk.
- dUMP + 5 10 Methylenetetrahydrofolate => 7 8 Dihydrofolate + dTMP in the cytosol. thymidylate synthase (EC 2.1.1.45), encoded by thyA.
- ATP + dTMP <=> ADP + dTDP in the cytosol. dTMP kinase (EC 2.7.4.9), encoded by tmk.
- ATP + dTDP <=> ADP + dTTP in the cytosol. nucleoside diphosphate kinase ATPdTDP (EC 2.7.4.6), encoded by ndk or adk.
- dTTP + H2O => dTMP + H + Diphosphate in the cytosol. Nucleoside triphosphate pyrophosphorylase dttp (EC 3.6.1.19, 3.6.1.9), encoded by nudI or mazG.
- dTMP + H2O => Phosphate + Thymidine in the cytosol. 5 nucleotidase dTMP (EC 3.1.3.5), encoded by yfbR or surE or yjjG.
- ATP + Thymidine => ADP + dTMP + H in the cytosol. thymidine kinase ATPthymidine (EC 2.7.1.21), encoded by tdk.
- ATP + dUMP <=> ADP + dUDP in the cytosol. uridylate kinase dUMP (EC 2.7.4.13, 2.7.4.4, 2.7.4.9), encoded by pyrH.
- ATP + dUDP <=> ADP + dUTP in the cytosol. nucleoside diphosphate kinase ATPdUDP (EC 2.7.4.6), encoded by adk or ndk.
- dCTP + H2O => dCMP + H + Diphosphate in the cytosol. Nucleoside triphosphate pyrophosphorylase dctp (EC 3.6.1.12, 3.6.1.65, 3.6.1.9), encoded by mazG or nudI or nudG.
- dCMP + H2O => Deoxycytidine + Phosphate in the cytosol. 5 nucleotidase dCMP (EC 3.1.3.5), encoded by surE or yfbR.
- Deoxycytidine + H + H2O => Deoxyuridine + Ammonium in the cytosol. deoxycytidine deaminase (EC 3.5.4.14), encoded by cdd.
- CDP + glutaredoxin reduced => dCDP + glutaredoxin oxidized + H2O in the cytosol. ribonucleoside diphosphate reductase CDP glutaredoxin, encoded by (grxD and (nrdE and nrdF)) or (grxB and (nrdE and nrdF)) or (grxA and (nrdE and nrdF)) or (grxC and (nrdE and nrdF)).
- CTP + H2O => CMP + H + Diphosphate in the cytosol. Nucleoside triphosphate pyrophosphorylase ctp (EC 3.6.1.65, 3.6.1.8, 3.6.1.9), encoded by mazG or nudG.
- CTP + flavodoxin reduced => dCTP + flavodoxin oxidized + H2O in the cytosol. ribonucleoside triphosphate reductase CTP flavodoxin, encoded by (fldB and nrdD) or (fldA and fpr and nrdD and nrdG) or (fldA and nrdD) or (fldB and fpr and nrdD and nrdG).
- P1 P4 Bis 5 guanosyl tetraphosphate + H2O => 2 GDP + 2 H in the cytosol. Gp4G hydrolase, encoded by apaH.
- GTP + H + H2O => Ammonium + XTP in the cytosol. GTP amine hydrolysis spontaneous, spontaneous (no gene).
- H2O + XTP => H + Phosphate + XDP in the cytosol. nucleoside triphosphatase XTP (EC 3.6.1.15), encoded by yjjX.
- H2O + XTP => H + Diphosphate + Xanthosine 5 phosphate in the cytosol. Nucleoside triphosphate pyrophosphorylase xtp (EC 3.6.1.19), encoded by rdgB.
- ATP + GDP <=> ADP + GTP in the cytosol. nucleoside diphosphate kinase ATPGDP (EC 2.7.4.6), encoded by adk or ndk.
- ATP + UDP <=> ADP + UTP in the cytosol. nucleoside diphosphate kinase ATPUDP (EC 2.7.4.6), encoded by adk or ndk.
- H2O + UTP => H + Diphosphate + UMP in the cytosol. Nucleoside triphosphate pyrophosphorylase utp (EC 3.6.1.8, 3.6.1.9), encoded by mazG.
- flavodoxin reduced + UTP => dUTP + flavodoxin oxidized + H2O in the cytosol. ribonucleoside triphosphate reductase UTP flavodoxin, encoded by (fldA and fpr and nrdD and nrdG) or (fldB and nrdD) or (fldA and nrdD) or (fldB and fpr and nrdD and nrdG).
- ATP + H + Nicotinate D ribonucleotide <=> Deamino NAD + Diphosphate in the cytosol. nicotinate nucleotide adenylyltransferase (EC 2.7.7.18), encoded by nadD.
- H2O + Xanthosine 5 phosphate => Phosphate + Xanthosine in the periplasm. 5 nucleotidase XMP (EC 3.1.3.5), encoded by ushA or aphA.
- H2O + IMP => Inosine + Phosphate in the periplasm. 5 nucleotidase IMP (EC 3.1.3.5), encoded by aphA or ushA.
- dIMP + H2O => Deoxyinosine + Phosphate in the periplasm. 5 nucleotidase dIMP periplasm (EC 3.1.3.5), encoded by ushA or aphA.
- dUMP + H2O => Deoxyuridine + Phosphate in the periplasm. 5 nucleotidase dUMP (EC 3.1.3.5), encoded by ushA or aphA.
- H2O + UMP => Phosphate + Uridine in the periplasm. 5 nucleotidase UMP (EC 3.1.3.5), encoded by aphA or ushA.
- dCMP + H2O => Deoxycytidine + Phosphate in the periplasm. 5 nucleotidase dCMP (EC 3.1.3.5), encoded by ushA or aphA.
- CMP + H2O => Cytidine + Phosphate in the cytosol. 5 nucleotidase CMP (EC 3.1.3.5), encoded by surE.
- Cytidine + H + H2O => Ammonium + Uridine in the cytosol. cytidine deaminase (EC 3.5.4.5), encoded by cdd.
- Cytidine + GTP => CMP + GDP + H in the cytosol. cytidine kinase GTP (EC 2.7.1.213, 2.7.1.48), encoded by udk.
- CMP + H2O => Cytidine + Phosphate in the periplasm. 5 nucleotidase CMP (EC 3.1.3.5), encoded by aphA or ushA.
- dTMP + H2O => Phosphate + Thymidine in the periplasm. 5 nucleotidase dTMP (EC 3.1.3.5), encoded by ushA or aphA.
- dAMP + H2O => Deoxyadenosine + Phosphate in the periplasm. 5 nucleotidase dAMP (EC 3.1.3.5), encoded by aphA or ushA.
- AMP + H2O => Adenosine + Phosphate in the cytosol. 5 nucleotidase AMP (EC 3.1.3.5), encoded by surE.
- Adenosine + H + H2O => Inosine + Ammonium in the cytosol. Adenosine deaminase (EC 3.5.4.4), encoded by add.
- Adenosine + ATP => ADP + AMP + H in the cytosol. adenosine kinase (EC 2.7.1.20), encoded by adk.
- AMP + H2O => Adenosine + Phosphate in the periplasm. 5 nucleotidase AMP (EC 3.1.3.5), encoded by ushA or aphA.
- dGMP + H2O => Deoxyguanosine + Phosphate in the periplasm. 5 nucleotidase dGMP (EC 3.1.3.5), encoded by ushA or aphA.
- GMP + H2O => Guanosine + Phosphate in the periplasm. 5 nucleotidase GMP (EC 3.1.3.5), encoded by aphA or ushA.
- ATP + H2O => ADP + H + Phosphate in the cytosol. nucleoside triphosphatase ATP (EC 3.6.1.15), encoded by hscC or rsgA.
- GTP + H2O => GDP + H + Phosphate in the cytosol. nucleoside triphosphatase GTP (EC 3.6.1.15), encoded by rsgA.
- GTP + H2O => GDP + H + Phosphate in the periplasm. nucleoside triphosphatase GTP periplasm (EC 3.6.1.15), encoded by appA.
- GTP + H2O => GMP + H + Diphosphate in the cytosol. Nucleoside triphosphate pyrophosphorylase gtp (EC 3.6.1.-, 3.6.1.8, 3.6.1.9), encoded by mutT or mazG.
- ATP + H2O => AMP + H + Diphosphate in the cytosol. Nucleoside triphosphate pyrophosphorylase atp (EC 3.6.1.8, 3.6.1.9), encoded by mazG.
- GTP + H2O => Guanosine + Inorganic triphosphate in the cytosol. Nucleoside triphosphate tripolyhydrolase (EC 3.1.5.1), encoded by dgt.
- ADP + Reduced thioredoxin => dADP + H2O + Oxidized thioredoxin in the cytosol. ribonucleoside diphosphate reductase ADP (EC 1.17.4.1), encoded by ((nrdA and nrdB) and trxA) or ((nrdA and nrdB) and trxC).
- ATP + dAMP <=> ADP + dADP in the cytosol. deoxyadenylate kinase (EC 2.7.4.11), encoded by adk.
- ATP + dADP <=> ADP + dATP in the cytosol. nucleoside diphosphate kinase ATPdADP (EC 2.7.4.6), encoded by ndk or adk.
- dATP + H + H2O => dITP + Ammonium in the cytosol. dATP amine hydrolysis spontaneous, spontaneous (no gene).
- dITP + H2O => dIDP + H + Phosphate in the cytosol. nucleoside triphosphatase dITP (EC 3.6.1.15), encoded by yjjX.
- dITP + H2O => dIMP + H + Diphosphate in the cytosol. Nucleoside triphosphate pyrophosphorylase ditp (EC 3.6.1.19), encoded by rdgB.
- dIMP + H2O => Deoxyinosine + Phosphate in the cytosol. 5 nucleotidase dIMP (EC 3.1.3.5), encoded by yfbR or surE.
- dATP + H2O => dAMP + H + Diphosphate in the cytosol. Nucleoside triphosphate pyrophosphorylase datp (EC 3.6.1.19, 3.6.1.9), encoded by mazG or nudB.
- dAMP + H2O => Deoxyadenosine + Phosphate in the cytosol. 5 nucleotidase dAMP (EC 3.1.3.5), encoded by yfbR or surE.
- Deoxyadenosine + H + H2O => Deoxyinosine + Ammonium in the cytosol. Deoxyadenosine deaminase (EC 3.5.4.4), encoded by add.
- ADP + glutaredoxin reduced => dADP + glutaredoxin oxidized + H2O in the cytosol. ribonucleoside diphosphate reductase ADP glutaredoxin, encoded by (grxD and (nrdE and nrdF)) or (grxA and (nrdE and nrdF)) or (grxB and (nrdE and nrdF)) or (grxC and (nrdE and nrdF)).
- GDP + Reduced thioredoxin => dGDP + H2O + Oxidized thioredoxin in the cytosol. ribonucleoside diphosphate reductase GDP (EC 1.17.4.1), encoded by ((nrdA and nrdB) and trxC) or ((nrdA and nrdB) and trxA).
- ATP + dGMP <=> ADP + dGDP in the cytosol. deoxyguanylate kinase dGMPATP (EC 2.7.4.8), encoded by gmk.
- ATP + dGDP <=> ADP + dGTP in the cytosol. nucleoside diphosphate kinase ATPdGDP (EC 2.7.4.6), encoded by ndk or adk.
- dGTP + H2O => dGMP + H + Diphosphate in the cytosol. Nucleoside triphosphate pyrophosphorylase dgtp (EC 3.6.1.-, 3.6.1.19, 3.6.1.9), encoded by mazG or mutT.
- dGMP + H2O => Deoxyguanosine + Phosphate in the cytosol. 5 nucleotidase dGMP (EC 3.1.3.5), encoded by yfbR or surE.
- dGTP + H2O => Deoxyguanosine + Inorganic triphosphate in the cytosol. Nucleoside triphosphate tripolyhydrolase (EC 3.1.5.1), encoded by dgt.
- GDP + glutaredoxin reduced => dGDP + glutaredoxin oxidized + H2O in the cytosol. ribonucleoside diphosphate reductase GDP glutaredoxin, encoded by (grxC and (nrdE and nrdF)) or (grxB and (nrdE and nrdF)) or (grxD and (nrdE and nrdF)) or (grxA and (nrdE and nrdF)).
- Reduced thioredoxin + UDP => dUDP + H2O + Oxidized thioredoxin in the cytosol. ribonucleoside diphosphate reductase UDP (EC 1.17.4.1), encoded by ((nrdA and nrdB) and trxC) or ((nrdA and nrdB) and trxA).
- glutaredoxin reduced + UDP => dUDP + glutaredoxin oxidized + H2O in the cytosol. ribonucleoside diphosphate reductase UDP glutaredoxin, encoded by (grxB and (nrdE and nrdF)) or (grxC and (nrdE and nrdF)) or (grxD and (nrdE and nrdF)) or (grxA and (nrdE and nrdF)).
- ATP + flavodoxin reduced => dATP + flavodoxin oxidized + H2O in the cytosol. ribonucleoside triphosphate reductase ATP flavodoxin, encoded by (fldB and fpr and nrdD and nrdG) or (fldB and nrdD) or (fldA and nrdD) or (fldA and fpr and nrdD and nrdG).
- flavodoxin reduced + GTP => dGTP + flavodoxin oxidized + H2O in the cytosol. ribonucleoside triphosphate reductase GTP flavodoxin, encoded by (fldA and nrdD) or (fldB and nrdD) or (fldB and fpr and nrdD and nrdG) or (fldA and fpr and nrdD and nrdG).

Subsystem: Nucleotide Salvage Pathway